Murein Recycling in an organism or community that the file does not name
Subsystem of SRR9219915.asm1 (Gibbons-Lab/2021_microbiome_course_data), a genome-scale metabolic model of an organism or community that the file does not name. It holds 22 reactions and 9 genes.
The model file names no subsystems; reactions are grouped by the subsystem or pathway that their identifiers have in BiGG, VMH, KEGG or MetaCyc, so a group may be only a fragment of its pathway.

reaction | equation | compartment | EC | gene rule | PMID
ALAALAD: D-alanine-D-alanine dipeptidase | D-Alanyl-D-alanine + H2O => 2 D-Alanine | cytosol | 3.4.13.22 | k141_17_204 | -
LALGP: L-alanyl-gamma-L-glutamate peptidase | L-alanine-L-glutamate + H2O => L-Alanine + L-Glutamate | cytosol | 3.4.13.18 | - | -
MDDEP2pp: Murein D,D-endopeptidase (murein3px4p) (periplasm) | H2O + Two disacharide linked murein units, tripeptide crosslinked tetrapeptide (A2pm->D-ala) (middle of chain) => Two linked disacharide tetrapeptide and tripeptide murein units (uncrosslinked, middle of chain) | periplasm | - | - | -
MLTGY2pp: Murein lytic transglycosylase (murein4p3p) (periplasm) | Two linked disacharide tetrapeptide and tripeptide murein units (uncrosslinked, middle of chain) => N-Acetyl-D-glucosamine(anhydrous)N-Acetylmuramyl-tripeptide + N-Acetyl-D-glucosamine(anhydrous)N-Acetylmuramyl-tetrapeptide | periplasm | - | - | -
AGM3PApp: N-Acetyl-D-glucosamine(anhydrous)N-Acetylmuramyl-tripeptide amidase (periplasm) | N-Acetyl-D-glucosamine(anhydrous)N-Acetylmuramyl-tripeptide + H2O => L-alanine-D-glutamate-meso-2,6-diaminoheptanedioate + N-Acetyl-D-glucosamine(anhydrous)N-Acetylmuramic acid | periplasm | - | - | -
3PEPTabcpp: Tripeptide (LalaDgluMdap) transport via ABC system (periplasm) | L-alanine-D-glutamate-meso-2,6-diaminoheptanedioate [periplasm] + ATP [cytosol] + H2O [cytosol] => L-alanine-D-glutamate-meso-2,6-diaminoheptanedioate [cytosol] + ADP [cytosol] + H+ [cytosol] + Phosphate [cytosol] | several | - | k141_9_118 or (k141_17_322 and k141_17_323 and k141_27_556) or (k141_17_322 and k141_17_323 and k141_9_120) or (k141_17_322 and k141_27_556 and k141_9_118) or (k141_17_322 and k141_9_118 and k141_9_120) or (k141_17_322 and k141_9_118 and k141_9_89) | -
UM3PL: UDP-N-acetylmuramate:L-alanyl-gamma-D-glutamyl-meso-diaminopimelate ligase | L-alanine-D-glutamate-meso-2,6-diaminoheptanedioate + ATP + UDP-N-acetylmuramate => ADP + H+ + Phosphate + UDP-N-acetylmuramoyl-L-alanyl-D-gamma-glutamyl-meso-2,6-diaminopimelate | cytosol | - | k141_9_127 | -
AGMt2pp: GlcNAc-anhMurNAc transport in via proton symport (periplasm) | N-Acetyl-D-glucosamine(anhydrous)N-Acetylmuramic acid [periplasm] + H+ [periplasm] => N-Acetyl-D-glucosamine(anhydrous)N-Acetylmuramic acid [cytosol] + H+ [cytosol] | several | - | - | -
AGMH: N-Acetyl-D-glucosamine(anhydrous)N-Acetylmuramyl beta -1,4-N-acetylglucosaminidase | N-Acetyl-D-glucosamine(anhydrous)N-Acetylmuramic acid + H2O => N-Acetyl-D-glucosamine + 1,6-anhydrous-N-Acetylmuramate | cytosol | - | k141_20_11 | -
ACGAMK: N-acetylglucosamine kinase | N-Acetyl-D-glucosamine + ATP => N-Acetyl-D-glucosamine 6-phosphate + ADP + H+ | cytosol | 2.7.1.59 | - | -
ANHMK: 1,6-anhydrous-N-Acetylmuramate kinase | 1,6-anhydrous-N-Acetylmuramate + ATP + H2O => N-acetylmuramate 6-phosphate + ADP + H+ | cytosol | - | - | -
AGM3Pt2pp: GlcNAc-anhMurNAc tripeptide transport in via proton symport (periplasm) | N-Acetyl-D-glucosamine(anhydrous)N-Acetylmuramyl-tripeptide [periplasm] + H+ [periplasm] => N-Acetyl-D-glucosamine(anhydrous)N-Acetylmuramyl-tripeptide [cytosol] + H+ [cytosol] | several | - | - | -
AGM3PH: N-Acetyl-D-glucosamine(anhydrous)N-Acetylmuramyl-tripeptide beta -1,4-N-acetylglucosaminidase | N-Acetyl-D-glucosamine(anhydrous)N-Acetylmuramyl-tripeptide + H2O => N-Acetyl-D-glucosamine + 1,6-anhydrous-N-Acetylmuramyl-tripeptide | cytosol | - | k141_20_11 | -
AM3PA: Anhydrous-N-Acetylmuramyl-tripeptide amidase | 1,6-anhydrous-N-Acetylmuramyl-tripeptide + H2O => L-alanine-D-glutamate-meso-2,6-diaminoheptanedioate + 1,6-anhydrous-N-Acetylmuramate | cytosol | - | - | -
AGM4PApp: N-Acetyl-D-glucosamine(anhydrous)N-Acetylmuramyl-tetrapeptide amidase (periplasm) | N-Acetyl-D-glucosamine(anhydrous)N-Acetylmuramyl-tetrapeptide + H2O => L-alanine-D-glutamate-meso-2,6-diaminoheptanedioate-D-alanine + N-Acetyl-D-glucosamine(anhydrous)N-Acetylmuramic acid | periplasm | - | - | -
4PEPTabcpp: Tetrapeptide (LalaDgluMdapDala) transport via ABC system (periplasm) | L-alanine-D-glutamate-meso-2,6-diaminoheptanedioate-D-alanine [periplasm] + ATP [cytosol] + H2O [cytosol] => L-alanine-D-glutamate-meso-2,6-diaminoheptanedioate-D-alanine [cytosol] + ADP [cytosol] + H+ [cytosol] + Phosphate [cytosol] | several | - | k141_9_118 or (k141_17_322 and k141_17_323 and k141_27_556) or (k141_17_322 and k141_17_323 and k141_9_120) or (k141_17_322 and k141_27_556 and k141_9_118) or (k141_17_322 and k141_9_118 and k141_9_120) or (k141_17_322 and k141_9_118 and k141_9_89) | -
UM4PL: UDP-N-acetylmuramate:L-alanyl-gamma-D-glutamyl-meso-diaminopimelate-D-alanine ligase | L-alanine-D-glutamate-meso-2,6-diaminoheptanedioate-D-alanine + ATP + UDP-N-acetylmuramate => ADP + H+ + Phosphate + UDP-N-acetylmuramoyl-L-alanyl-D-gamma-glutamyl-meso-2,6-diaminopimelate-D-alanine | cytosol | - | k141_9_127 | -
UM4PCP: UDP-N-acetylmuramoyl-L-alanyl-D-gamma-glutamyl-meso-2,6-diaminopimelate-D-alanine L,D-carboxypeptidase | H2O + UDP-N-acetylmuramoyl-L-alanyl-D-gamma-glutamyl-meso-2,6-diaminopimelate-D-alanine => D-Alanine + UDP-N-acetylmuramoyl-L-alanyl-D-gamma-glutamyl-meso-2,6-diaminopimelate | cytosol | - | - | -
AGM4Pt2pp: GlcNAc-anhMurNAc tetrapeptide transport in via proton symport (periplasm) | N-Acetyl-D-glucosamine(anhydrous)N-Acetylmuramyl-tetrapeptide [periplasm] + H+ [periplasm] => N-Acetyl-D-glucosamine(anhydrous)N-Acetylmuramyl-tetrapeptide [cytosol] + H+ [cytosol] | several | - | - | -
AGM4PH: N-Acetyl-D-glucosamine(anhydrous)N-Acetylmuramyl-tetrapeptide beta -1,4-N-acetylglucosaminidase | N-Acetyl-D-glucosamine(anhydrous)N-Acetylmuramyl-tetrapeptide + H2O => N-Acetyl-D-glucosamine + 1,6-anhydrous-N-Acetylmuramyl-tetrapeptide | cytosol | - | k141_20_11 | -
AM4PA: Anhydrous-N-Acetylmuramyl-tetrapeptide amidase | 1,6-anhydrous-N-Acetylmuramyl-tetrapeptide + H2O => L-alanine-D-glutamate-meso-2,6-diaminoheptanedioate-D-alanine + 1,6-anhydrous-N-Acetylmuramate | cytosol | - | - | -
MLDEP2pp: Murein L,D-endopeptidase (murein5px3p) (periplasm) | H2O + Two disacharide linked murein units, pentapeptide corsslinked tripeptide (A2pm->A2pm) (middle of chain) => Two linked disacharide pentapeptide and tripeptide murein units (uncrosslinked, middle of chain) | periplasm | - | - | -